filtered-Reactions.tbl (DriesClose/Validation-PaRMMoSaHN): pyruvate fermentation to butanol I
Organism: an organism or community that the file does not name
8 reactions and 7 genes.

1. Acetyl-CoA:acetyl-CoA C-acetyltransferase (rxn00178_c0), EC 2.3.1.16, 2.3.1.9
   2 Acetyl-CoA <-> CoA + Acetoacetyl-CoA  (cytosol)
   Genes: MAHDIM_08525 or MAHDIM_10125
   KEGG R00238; MetaNetX MNXR95194

2. Ethanol:NADP+ oxidoreductase (rxn00536_c0), EC 1.1.1.2
   NADP + Ethanol <-> H+ + NADPH + Acetaldehyde  (cytosol)
   Genes: MAHDIM_12250
   KEGG R00746; MetaNetX MNXR95726

3. Glycerol:NADP+ oxidoreductase (rxn00765_c0), EC 1.1.1.21, 1.1.1.139
   NADP + Glycerol <-> H+ + NADPH + D-Glyceraldehyde  (cytosol)
   Genes: MAHDIM_01965 or MAHDIM_02315 or MAHDIM_07010 or MAHDIM_10890 or MAHDIM_12250
   KEGG R01041; MetaNetX MNXR95711

4. butanal:NAD+ oxidoreductase (CoA-acylating) (rxn00869_c0), EC 1.2.1.57
   NAD + CoA + Butanal <-> H+ + NADH + Butyryl-CoA  (cytosol)
   Genes: MAHDIM_12250
   KEGG R01172; MetaNetX MNXR96320

5. butanal:NADP+ oxidoreductase (CoA-acylating) (rxn00870_c0), EC 1.2.1.57
   NADP + CoA + Butanal <-> H+ + NADPH + Butyryl-CoA  (cytosol)
   Genes: MAHDIM_12250
   KEGG R01173; MetaNetX MNXR106851

6. butanoyl-CoA:acetyl-CoA C-butanoyltransferase (rxn00874_c0), EC 2.3.1.9, 2.3.1.16
   Acetyl-CoA + Butyryl-CoA <-> CoA + 3-Oxohexanoyl-CoA  (cytosol)
   Genes: MAHDIM_08525 or MAHDIM_10125
   KEGG R01177; MetaNetX MNXR95196

7. indole-3-ethanol:NADP+ oxidoreductase (rxn01939_c0), EC 1.1.1.2
   NADP + Tryptophol <-> H+ + NADPH + Indoleacetaldehyde  (cytosol)
   Genes: MAHDIM_12250
   KEGG R02680; MetaNetX MNXR107662

8. 6-Hydroxyhexanoate:NADP+ oxidoreductase (rxn03546_c0), EC 1.1.1.2
   NADP + 6-Hydroxyhexanoate <-> H+ + NADPH + 6-Oxohexanoate  (cytosol)
   Genes: MAHDIM_12250
   KEGG R05231; MetaNetX MNXR109407

Genes: MAHDIM_08525, MAHDIM_10125, MAHDIM_12250, MAHDIM_01965, MAHDIM_02315, MAHDIM_07010, MAHDIM_10890